A KEGG organism pathway
Organism: Escherichia coli W (Prokaryotes > Bacteria > Enterobacteria > Escherichia)
Derived from the reference map by orthology, which does not show that the pathway is active here.

Reaction sequence 1:
1) D-Glyceraldehyde 3-phosphate + Pyruvate <=> 1-Deoxy-D-xylulose 5-phosphate. Pyruvate + D-Glyceraldehyde 3-phosphate <=> 1-Deoxy-D-xylulose 5-phosphate + CO2 (R05636, EC 2.2.1.7). Catalysed by 1-deoxy-D-xylulose-5-phosphate synthase: dxs (WFL_02420).
2) 1-Deoxy-D-xylulose 5-phosphate => 2-C-Methyl-D-erythritol 4-phosphate. 2-C-Methyl-D-erythritol 4-phosphate + NADP+ <=> 1-Deoxy-D-xylulose 5-phosphate + NADPH + H+ (R05688, EC 1.1.1.267). Catalysed by 1-deoxy-D-xylulose-5-phosphate reductoisomerase: dxr (WFL_00835).
3) 2-C-Methyl-D-erythritol 4-phosphate => 4-(Cytidine 5'-diphospho)-2-C-methyl-D-erythritol. 2-C-Methyl-D-erythritol 4-phosphate + CTP <=> 4-(Cytidine 5'-diphospho)-2-C-methyl-D-erythritol + Diphosphate (R05633, EC 2.7.7.60). Catalysed by 2-C-methyl-D-erythritol 4-phosphate cytidylyltransferase: ispD (WFL_14420).
4) 4-(Cytidine 5'-diphospho)-2-C-methyl-D-erythritol => 2-Phospho-4-(cytidine 5'-diphospho)-2-C-methyl-D-erythritol. 4-(Cytidine 5'-diphospho)-2-C-methyl-D-erythritol + ATP <=> 2-Phospho-4-(cytidine 5'-diphospho)-2-C-methyl-D-erythritol + ADP (R05634, EC 2.7.1.148). Catalysed by 4-diphosphocytidyl-2-C-methyl-D-erythritol kinase: ipk (WFL_06340).
5) 2-Phospho-4-(cytidine 5'-diphospho)-2-C-methyl-D-erythritol => 2-C-Methyl-D-erythritol 2,4-cyclodiphosphate. 2-Phospho-4-(cytidine 5'-diphospho)-2-C-methyl-D-erythritol <=> 2-C-Methyl-D-erythritol 2,4-cyclodiphosphate + CMP (R05637, EC 4.6.1.12). Catalysed by 2-C-methyl-D-erythritol 2,4-cyclodiphosphate synthase: ispF (WFL_14415).
6) 2-C-Methyl-D-erythritol 2,4-cyclodiphosphate => 1-Hydroxy-2-methyl-2-butenyl 4-diphosphate. 2-C-Methyl-D-erythritol 2,4-cyclodiphosphate + 2 Reduced ferredoxin <=> 1-Hydroxy-2-methyl-2-butenyl 4-diphosphate + H2O + 2 Oxidized ferredoxin (R08689, EC 1.17.7.1). Catalysed by (E)-4-hydroxy-3-methylbut-2-enyl-diphosphate synthase: ispG (WFL_13420). Alternatively: 1-Hydroxy-2-methyl-2-butenyl 4-diphosphate + H2O + Oxidized flavodoxin <=> 2-C-Methyl-D-erythritol 2,4-cyclodiphosphate + Reduced flavodoxin (R10859, EC 1.17.7.3). Catalysed by (E)-4-hydroxy-3-methylbut-2-enyl-diphosphate synthase: ispG.
7) 1-Hydroxy-2-methyl-2-butenyl 4-diphosphate => Isopentenyl diphosphate. 1-Hydroxy-2-methyl-2-butenyl 4-diphosphate + 2 Reduced ferredoxin + 2 H+ <=> Isopentenyl diphosphate + 2 Oxidized ferredoxin + H2O (R05884, EC 1.17.7.4). Catalysed by 4-hydroxy-3-methylbut-2-en-1-yl diphosphate reductase: ispH (WFL_00145).
8) Isopentenyl diphosphate <=> Dimethylallyl diphosphate (R01123, EC 5.3.3.2). Catalysed by isopentenyl-diphosphate Delta-isomerase: idi (WFL_15345).

Reaction sequence 2 (genes listed for only part of it):
1) Dimethylallyl diphosphate + Isopentenyl diphosphate => Geranyl diphosphate. Dimethylallyl diphosphate + Isopentenyl diphosphate <=> Diphosphate + Geranyl diphosphate (R01658, EC 2.5.1.1). Catalysed by farnesyl diphosphate synthase: ispA (WFL_02425).
2) Geranyl diphosphate + Isopentenyl diphosphate => trans,trans-Farnesyl diphosphate. Geranyl diphosphate + Isopentenyl diphosphate <=> Diphosphate + trans,trans-Farnesyl diphosphate (R02003, EC 2.5.1.10). Catalysed by farnesyl diphosphate synthase: ispA.
3) trans,trans-Farnesyl diphosphate + Isopentenyl diphosphate => Geranylgeranyl diphosphate. Reaction R02061. No gene is listed for this step.

Further reactions:
Acetyl-CoA <=> Acetoacetyl-CoA. 2 Acetyl-CoA <=> CoA + Acetoacetyl-CoA (R00238, EC 2.3.1.9). Catalysed by acetyl-CoA C-acetyltransferase: yqeF (WFL_15075).
trans-Anhydromevalonate 5-phosphate => Isopentenyl phosphate. trans-Anhydromevalonate 5-phosphate <=> Isopentenyl phosphate + CO2 (R12895, EC 4.1.1.126). Catalysed by flavin prenyltransferase: ubiX (WFL_12240), WFL_14380.
1-Hydroxy-2-methyl-2-butenyl 4-diphosphate => Dimethylallyl diphosphate. Dimethylallyl diphosphate + 2 Oxidized ferredoxin + H2O <=> 1-Hydroxy-2-methyl-2-butenyl 4-diphosphate + 2 Reduced ferredoxin + 2 H+ (R08210, EC 1.17.7.4). Catalysed by 4-hydroxy-3-methylbut-2-en-1-yl diphosphate reductase: ispH.
trans,trans-Farnesyl diphosphate => di-trans,poly-cis-Undecaprenyl diphosphate. trans,trans-Farnesyl diphosphate + 8 Isopentenyl diphosphate <=> di-trans,poly-cis-Undecaprenyl diphosphate + 8 Diphosphate (R06447, EC 2.5.1.31). Catalysed by undecaprenyl diphosphate synthase: ispU (WFL_00840).
trans,trans-Farnesyl diphosphate => all-trans-Octaprenyl diphosphate. trans,trans-Farnesyl diphosphate + 5 Isopentenyl diphosphate <=> all-trans-Octaprenyl diphosphate + 5 Diphosphate (R09248, EC 2.5.1.90). Catalysed by octaprenyl-diphosphate synthase: ispB (WFL_16920).

Compounds on the reference map, across all species:
Pyruvate; Acetyl-CoA; D-Glyceraldehyde 3-phosphate; Isopentenyl diphosphate; Dimethylallyl diphosphate; Acetoacetyl-CoA; Geranyl diphosphate; Geranylgeranyl diphosphate; (S)-3-Hydroxy-3-methylglutaryl-CoA; (R)-Mevalonate; trans,trans-Farnesyl diphosphate; (R)-5-Phosphomevalonate; (2E,6E)-Farnesol; (R)-5-Diphosphomevalonate; all-trans-Hexaprenyl diphosphate; cis-1,4-Polyisoprene; 2-trans,6-trans-Farnesal; all-trans-Nonaprenyl diphosphate; all-trans-Octaprenyl diphosphate; all-trans-Heptaprenyl diphosphate; all-trans-Pentaprenyl diphosphate; Protein C-terminal S-farnesyl-L-cysteine; di-trans,poly-cis-Undecaprenyl diphosphate; Protein C-terminal S-farnesyl-L-cysteine methyl ester; Phytyl diphosphate; ditrans,polycis-Polyprenyl diphosphate; Polyprenol; 2-C-Methyl-D-erythritol 4-phosphate; 4-(Cytidine 5'-diphospho)-2-C-methyl-D-erythritol; 2-Phospho-4-(cytidine 5'-diphospho)-2-C-methyl-D-erythritol; 1-Deoxy-D-xylulose 5-phosphate; 2-C-Methyl-D-erythritol 2,4-cyclodiphosphate; 1-Hydroxy-2-methyl-2-butenyl 4-diphosphate; Isoprene; 2-cis,6-trans-Farnesyl diphosphate; all-trans-Decaprenyl diphosphate; trans,octacis-Decaprenyl diphosphate; Farnesylcysteine; 2-cis,6-cis-Farnesyl diphosphate; tritrans,heptacis-Undecaprenyl diphosphate; trans,polycis-Polyprenyl diphosphate; S-Farnesyl protein; trans,trans-Farnesyl phosphate; Isopentenyl phosphate; (R)-Mevalonate 3-phosphate; (R)-Mevalonate 3,5-bisphosphate; trans-Anhydromevalonate 5-phosphate

This pathway is Terpenoid backbone biosynthesis - Escherichia coli W.
KEGG pathway ell00900
Class: Metabolism > Metabolism of terpenoids and polyketides

Terpenoids, also known as isoprenoids, are a large class of natural products consisting of isoprene (C5) units. There are two biosynthetic pathways, the mevalonate pathway and the non-mevalonate pathway or the MEP/DOXP pathway, for the terpenoid building blocks: isopentenyl diphosphate (IPP) and dimethylallyl diphosphate (DMAPP). The action of prenyltransferases then generates higher-order building blocks: geranyl diphosphate (GPP), farsenyl diphosphate (FPP), and geranylgeranyl diphosphate (GGPP), which are the precursors of monoterpenoids (C10), sesquiterpenoids (C15), and diterpenoids (C20), respectively. Condensation of these building blocks gives rise to the precursors of sterols (C30) and carotenoids (C40). The MEP/DOXP pathway is absent in higher animals and fungi, but in green plants the MEP/DOXP and mevalonate pathways co-exist in separate cellular compartments. The MEP/DOXP pathway, operating in the plastids, is responsible for the formation of essential oil monoterpenes and linalyl acetate, some sesquiterpenes, diterpenes, and carotenoids and phytol. The mevalonate pathway, operating in the cytosol, gives rise to triterpenes, sterols, and most sesquiterpenes.

Modules complete in this genome:
C10-C20 isoprenoid biosynthesis, bacteria (M00364)
C5 isoprenoid biosynthesis, non-mevalonate pathway (M00096)

Related pathways:
Glycolysis / Gluconeogenesis; Ubiquinone and other terpenoid-quinone biosynthesis; Cysteine and methionine metabolism
